One subsystem of C_symbiosum (DriesClose/Validation-PaRMMoSaHN), a genome-scale metabolic model of an organism or community that the file does not name: 24 reactions and 29 genes.

1. ATP phosphohydrolase (protein-secreting), EC 7.1.2.2, 3.6.3.14
   H2O + ATP => Phosphate + H+ + ADP  (cytosol)
   Genes: ((NOEMGP_14050 or NOEMGP_15090 or NOEMGP_17250) and (NOEMGP_17260 or NOEMGP_20690)) or NOEMGP_01070 or NOEMGP_04940 or NOEMGP_04945 or NOEMGP_05380 or NOEMGP_05385 or NOEMGP_06545 or NOEMGP_06730 or NOEMGP_08180 or NOEMGP_08330 or NOEMGP_09360 or NOEMGP_10235 or NOEMGP_11390 or NOEMGP_11760 or NOEMGP_11965 or NOEMGP_14830 or NOEMGP_15755 or NOEMGP_16685 or NOEMGP_17965 or NOEMGP_21585

2. ATP:2'-deoxy-5-hydroxymethylcytidine-5'-diphosphate phosphotransferase, EC 2.7.4.6
   ATP + 2'-Deoxy-5-hydroxymethylcytidine-5'-diphosphate <=> ADP + 2'-Deoxy-5-hydroxymethylcytidine-5'-triphosphate  (cytosol)
   Genes: NOEMGP_16245

3. ATP:UDP phosphotransferase, EC 2.7.4.6
   ATP + UDP <=> ADP + UTP  (cytosol)
   Genes: NOEMGP_16245

4. ATP:GDP phosphotransferase, EC 2.7.4.6
   ATP + GDP <=> ADP + GTP  (cytosol)
   Genes: NOEMGP_16245

5. ATP:nucleoside-diphosphate phosphotransferase, EC 2.7.4.6
   ATP + NDP <=> ADP + NTP  (cytosol)
   Genes: NOEMGP_16245

6. ATP:CDP phosphotransferase, EC 2.7.4.6
   ATP + CDP <=> ADP + CTP  (cytosol)
   Genes: NOEMGP_16245

7. ATP:IDP phosphotransferase, EC 2.7.4.6
   ATP + IDP <=> ADP + ITP  (cytosol)
   Genes: NOEMGP_16245

8. dCMP aminohydrolase, EC 3.5.4.12
   H2O + H+ + dCMP => NH3 + dUMP  (cytosol)
   Genes: NOEMGP_12170

9. ATP:dUMP phosphotransferase, EC 2.7.4.12, 2.7.4.13, 2.7.4.9
   H+ + ATP + dUMP <=> ADP + dUDP  (cytosol)

10. ATP:dUDP phosphotransferase, EC 2.7.4.6
   ATP + dUDP <=> ADP + dUTP  (cytosol)
   Genes: NOEMGP_16245

11. 5,10-Methylenetetrahydrofolate:dUMP C-methyltransferase, EC 2.1.1.45
   5-10-Methylenetetrahydrofolate + dUMP => Dihydrofolate + dTMP  (cytosol)

12. ATP:dTMP phosphotransferase, EC 2.7.4.13, 2.7.4.12
   H+ + ATP + dTMP <=> ADP + dTDP  (cytosol)
   Genes: NOEMGP_02085

13. ATP:dTDP phosphotransferase, EC 2.7.4.6
   ATP + dTDP <=> ADP + TTP  (cytosol)
   Genes: NOEMGP_16245

14. TMDSf, EC 2.1.1.45
   5-10-Methylenetetrahydrofolate + dUMP + FMNH2 <=> H+ + FMN + Tetrahydrofolate + dTMP  (cytosol)

15. ATP:dIDP phosphotransferase, EC 2.7.4.6
   ATP + dIDP <=> ADP + dITP  (cytosol)
   Genes: NOEMGP_16245

16. dCMP deaminase (CMP), EC 3.5.4.12
   H2O + H+ + CMP => NH3 + UMP  (cytosol)
   Genes: NOEMGP_12170

17. ATP:dADP phosphotransferase, EC 2.7.4.6
   ATP + dADP <=> ADP + dATP  (cytosol)
   Genes: NOEMGP_16245

18. ATP:dGDP phosphotransferase, EC 2.7.4.6
   ATP + dGDP <=> ADP + dGTP  (cytosol)
   Genes: NOEMGP_16245

19. ATP:dCDP phosphotransferase, EC 2.7.4.6
   ATP + dCDP <=> ADP + dCTP  (cytosol)
   Genes: NOEMGP_16245

20. 2'-Deoxyadenosine 5'-diphosphate:oxidized-thioredoxin 2'-oxidoreductase, EC 1.17.4.1
   ADP + trdrd => H2O + dADP + trdox  (cytosol)
   Genes: NOEMGP_02155 and NOEMGP_02160

21. 2'-Deoxyribonucleoside diphosphate:oxidized-thioredoxin 2'-oxidoreductase, EC 1.17.4.1
   H2O + trdox + 2'-Deoxyribonucleoside diphosphate <=> trdrd + Ribonucleoside diphosphate  (cytosol)
   Genes: NOEMGP_02155 and NOEMGP_02160

22. 2'-Deoxyguanosine 5'-diphosphate:oxidized-thioredoxin 2'-oxidoreductase, EC 1.17.4.1
   GDP + trdrd => H2O + dGDP + trdox  (cytosol)
   Genes: NOEMGP_02155 and NOEMGP_02160

23. 2'-Deoxyuridine 5'-diphosphate:oxidized-thioredoxin 2'-oxidoreductase, EC 1.17.4.1
   UDP + trdrd => H2O + dUDP + trdox  (cytosol)
   Genes: NOEMGP_02155 and NOEMGP_02160

24. 2'-Deoxycytidine diphosphate:oxidized-thioredoxin 2'-oxidoreductase, EC 1.17.4.1
   CDP + trdrd => H2O + dCDP + trdox  (cytosol)
   Genes: NOEMGP_02155 and NOEMGP_02160

Genes: NOEMGP_14050, NOEMGP_15090, NOEMGP_17250, NOEMGP_17260, NOEMGP_20690, NOEMGP_01070, NOEMGP_04940, NOEMGP_04945, NOEMGP_05380, NOEMGP_05385, NOEMGP_06545, NOEMGP_06730, NOEMGP_08180, NOEMGP_08330, NOEMGP_09360, NOEMGP_10235, NOEMGP_11390, NOEMGP_11760, NOEMGP_11965, NOEMGP_14830, NOEMGP_15755, NOEMGP_16685, NOEMGP_17965, NOEMGP_21585, NOEMGP_16245, NOEMGP_12170, NOEMGP_02085, NOEMGP_02155, NOEMGP_02160

Subsystem: pyrimidine deoxyribonucleotides biosynthesis from CTP